# Metabolic pathways - Cupriavidus sp. USMAHM13 (part 5 of 11)
KEGG pathway ccup01100
Organism: Cupriavidus sp. USMAHM13 (Prokaryotes > Bacteria > Betaproteobacteria > Cupriavidus)
Derived from the reference map by orthology, which does not show that the pathway is active here.

[Reductive citrate cycle (Arnon-Buchanan cycle) (module M00173, partly present)]
1) Acetyl-CoA <=> Pyruvate. Reaction R01196 or R10866. No gene is listed for this step.
2) Pyruvate <=> Phosphoenolpyruvate. ATP + Pyruvate + H2O <=> AMP + Phosphoenolpyruvate + Orthophosphate (R00199, EC 2.7.9.2). Catalysed by pyruvate, water dikinase: BKK81_09820, BKK81_32845.
3) Phosphoenolpyruvate <=> Oxaloacetate. Orthophosphate + Oxaloacetate <=> H2O + Phosphoenolpyruvate + CO2 (R00345, EC 4.1.1.31). Catalysed by phosphoenolpyruvate carboxylase: BKK81_16135.
  Alternative to steps 2-3: Pyruvate <=> Oxaloacetate. ATP + Pyruvate + HCO3- <=> ADP + Orthophosphate + Oxaloacetate (R00344, EC 6.4.1.1). Catalysed by pyruvate carboxylase: BKK81_27245.
4) Oxaloacetate <=> (S)-Malate. Reaction R00342 (BKK81_14955), as in step 10 of module M00009.
5) (S)-Malate <=> Fumarate. Reaction R01082 (BKK81_14460, fumC, BKK81_21950), as in step 9 of module M00009.
6) Fumarate <=> Succinate. Reaction R02164 (BKK81_14935, BKK81_14930, BKK81_14945, BKK81_14940), as in step 8 of module M00009.
7) Succinate <=> Succinyl-CoA. Reaction R00405 (BKK81_05330, BKK81_05325), as in step 7 of module M00009.
8) Succinyl-CoA <=> 2-Oxoglutarate. Reaction R01197. No gene is listed for this step.
9) 2-Oxoglutarate <=> Isocitrate. Reaction R00267 (BKK81_16695, BKK81_31740), as in step 3 of module M00009.
10) Isocitrate <=> cis-Aconitate. Reaction R01900 (BKK81_14980, BKK81_24395), as in step 2 of module M00009.
11) cis-Aconitate <=> Citrate. Reaction R01325 (BKK81_14980, BKK81_24395), as in step 2 of module M00009.
12) Citrate <=> (3S)-Citryl-CoA. Reaction R01322. No gene is listed for this step.
13) (3S)-Citryl-CoA <=> Oxaloacetate + Acetyl-CoA. Reaction R00354. No gene is listed for this step.

[KDO2-lipid A biosynthesis, Raetz pathway, LpxL-LpxM type (module M00060, partly present)]
1) UDP-N-acetyl-alpha-D-glucosamine <=> UDP-3-O-(3-hydroxytetradecanoyl)-N-acetylglucosamine. (3R)-3-Hydroxytetradecanoyl-[acyl-carrier protein] + UDP-N-acetyl-alpha-D-glucosamine <=> Acyl-carrier protein + UDP-3-O-(3-hydroxytetradecanoyl)-N-acetylglucosamine (R04567, EC 2.3.1.129). Catalysed by UDP-N-acetylglucosamine acyltransferase: BKK81_09795.
2) UDP-3-O-(3-hydroxytetradecanoyl)-N-acetylglucosamine <=> UDP-3-O-(3-hydroxytetradecanoyl)-D-glucosamine. UDP-3-O-(3-hydroxytetradecanoyl)-N-acetylglucosamine + H2O <=> UDP-3-O-(3-hydroxytetradecanoyl)-D-glucosamine + Acetate (R04587, EC 3.5.1.108). Catalysed by UDP-3-O-[3-hydroxymyristoyl] N-acetylglucosamine deacetylase: BKK81_17540.
3) UDP-3-O-(3-hydroxytetradecanoyl)-D-glucosamine <=> UDP-2,3-bis(3-hydroxytetradecanoyl)glucosamine. UDP-3-O-(3-hydroxytetradecanoyl)-D-glucosamine + (3R)-3-Hydroxytetradecanoyl-[acyl-carrier protein] <=> UDP-2,3-bis(3-hydroxytetradecanoyl)glucosamine + Acyl-carrier protein (R04550, EC 2.3.1.191). Catalysed by UDP-3-O-[3-hydroxymyristoyl] glucosamine N-acyltransferase: BKK81_09785.
4) UDP-2,3-bis(3-hydroxytetradecanoyl)glucosamine <=> Lipid X. UDP-2,3-bis(3-hydroxytetradecanoyl)glucosamine + H2O <=> UMP + Lipid X (R04549, EC 3.6.1.54). Catalysed by UDP-2,3-diacylglucosamine hydrolase: BKK81_08950.
5) UDP-2,3-bis(3-hydroxytetradecanoyl)glucosamine + Lipid X <=> Lipid A disaccharide. UDP-2,3-bis(3-hydroxytetradecanoyl)glucosamine + Lipid X <=> UDP + Lipid A disaccharide (R04606, EC 2.4.1.182). Catalysed by lipid-A-disaccharide synthase: BKK81_09800.
6) Lipid A disaccharide <=> 2,3,2'3'-Tetrakis(3-hydroxytetradecanoyl)-D-glucosaminyl-1,6-beta-D-glucosamine 1,4'-bisphosphate. ATP + Lipid A disaccharide <=> ADP + 2,3,2'3'-Tetrakis(3-hydroxytetradecanoyl)-D-glucosaminyl-1,6-beta-D-glucosamine 1,4'-bisphosphate (R04657, EC 2.7.1.130). Catalysed by tetraacyldisaccharide 4'-kinase: BKK81_05695.
7) 2,3,2'3'-Tetrakis(3-hydroxytetradecanoyl)-D-glucosaminyl-1,6-beta-D-glucosamine 1,4'-bisphosphate <=> 3-Deoxy-D-manno-octulosonyl-lipid IV(A). 2,3,2'3'-Tetrakis(3-hydroxytetradecanoyl)-D-glucosaminyl-1,6-beta-D-glucosamine 1,4'-bisphosphate + CMP-3-deoxy-D-manno-octulosonate <=> 3-Deoxy-D-manno-octulosonyl-lipid IV(A) + CMP (R04658, EC 2.4.99.12). Catalysed by 3-deoxy-D-manno-octulosonic-acid transferase: BKK81_15950.
8) 3-Deoxy-D-manno-octulosonyl-lipid IV(A) <=> KDO2-lipid IVA. 3-Deoxy-D-manno-octulosonyl-lipid IV(A) + CMP-3-deoxy-D-manno-octulosonate <=> KDO2-lipid IVA + CMP (R05074, EC 2.4.99.13). Catalysed by 3-deoxy-D-manno-octulosonic-acid transferase: BKK81_15950.
9) KDO2-lipid IVA <=> Lauroyl-KDO2-lipid IV(A). Dodecanoyl-[acyl-carrier protein] + KDO2-lipid IVA <=> Lauroyl-KDO2-lipid IV(A) + Acyl-carrier protein (R05146, EC 2.3.1.241). Catalysed by Kdo2-lipid IVA lauroyltransferase/acyltransferase: BKK81_03495, BKK81_03500.
10) Lauroyl-KDO2-lipid IV(A) <=> KDO2-lipid A. Reaction R05075. No gene is listed for this step.

[Methionine biosynthesis, aspartate => homoserine => methionine (module M00017, partly present)]
1) L-Aspartate <=> 4-Phospho-L-aspartate. Reaction R00480 (BKK81_08990), as in step 1 of module M00016.
2) 4-Phospho-L-aspartate <=> L-Aspartate 4-semialdehyde. Reaction R02291 (BKK81_14870), as in step 2 of module M00016.
3) L-Aspartate 4-semialdehyde <=> L-Homoserine. Reaction R01773 (BKK81_13365), as in step 3 of module M00018. Alternatively: Reaction R01775 (BKK81_13365), as in step 3 of module M00018.
4) L-Homoserine <=> O-Succinyl-L-homoserine. Succinyl-CoA + L-Homoserine <=> CoA + O-Succinyl-L-homoserine (R01777, EC 2.3.1.46). Catalysed by homoserine O-acetyltransferase/O-succinyltransferase: BKK81_03430.
5) O-Succinyl-L-homoserine <=> L-Cystathionine. Reaction R03260. No gene is listed for this step.
6) From the product of step 3: L-Homoserine <=> O-Phospho-L-homoserine. Reaction R01771 (BKK81_15400), as in step 4 of module M00018.
7) O-Phospho-L-homoserine <=> L-Cystathionine. Reaction R13363. No gene is listed for this step.
8) L-Cystathionine <=> L-Homocysteine. L-Cystathionine + H2O <=> L-Homocysteine + Ammonia + Pyruvate (R01286, EC 4.4.1.13). Catalysed by cysteine-S-conjugate beta-lyase: BKK81_11105, BKK81_12490.
9) L-Homocysteine <=> L-Methionine. 5-Methyltetrahydrofolate + L-Homocysteine <=> Tetrahydrofolate + L-Methionine (R00946, EC 2.1.1.13). Catalysed by 5-methyltetrahydrofolate--homocysteine methyltransferase: BKK81_03120. Alternatively: 5-Methyltetrahydropteroyltri-L-glutamate + L-Homocysteine <=> Tetrahydropteroyltri-L-glutamate + L-Methionine (R04405, EC 2.1.1.14). Catalysed by 5-methyltetrahydropteroyltriglutamate--homocysteine methyltransferase: BKK81_11815.

[Pimeloyl-ACP biosynthesis, BioC-BioH pathway, malonyl-ACP => pimeloyl-ACP (module M00572, partly present)]
1) Malonyl-[acyl-carrier protein] <=> Malonyl-[acp] methyl ester. S-Adenosyl-L-methionine + Malonyl-[acyl-carrier protein] <=> S-Adenosyl-L-homocysteine + Malonyl-[acp] methyl ester (R09543, EC 2.1.1.197). Catalysed by malonyl-CoA O-methyltransferase: BKK81_04105.
2) Malonyl-[acp] methyl ester <=> 3-Ketoglutaryl-[acp] methyl ester. Malonyl-[acp] methyl ester + Malonyl-[acyl-carrier protein] <=> 3-Ketoglutaryl-[acp] methyl ester + CO2 + Acyl-carrier protein (R10115, EC 2.3.1.179, 2.3.1.41). Catalysed by 3-oxoacyl-[acyl-carrier-protein] synthase I: BKK81_26960, BKK81_28645; 3-oxoacyl-[acyl-carrier-protein] synthase II: BKK81_14640, BKK81_26975, BKK81_32450.
3) 3-Ketoglutaryl-[acp] methyl ester <=> 3-Hydroxyglutaryl-[acp] methyl ester. 3-Ketoglutaryl-[acp] methyl ester + NADPH + H+ <=> 3-Hydroxyglutaryl-[acp] methyl ester + NADP+ (R10116, EC 1.1.1.100). Catalysed by 3-oxoacyl-[acyl-carrier protein] reductase: BKK81_06380, fabG, BKK81_07400, BKK81_17220, BKK81_19015, BKK81_20320, BKK81_23185, BKK81_24830, BKK81_26970, BKK81_32255.
4) 3-Hydroxyglutaryl-[acp] methyl ester <=> Enoylglutaryl-[acp] methyl ester. 3-Hydroxyglutaryl-[acp] methyl ester <=> Enoylglutaryl-[acp] methyl ester + H2O (R10117, EC 4.2.1.59). Catalysed by 3-hydroxyacyl-[acyl-carrier-protein] dehydratase: BKK81_09790, BKK81_29020.
5) Enoylglutaryl-[acp] methyl ester <=> Glutaryl-[acp] methyl ester. Enoylglutaryl-[acp] methyl ester + NADPH + H+ <=> Glutaryl-[acp] methyl ester + NADP+ (R10118, EC 1.3.1.10). Catalysed by enoyl-[acyl-carrier protein] reductase I: BKK81_05840, BKK81_14090.
6) Glutaryl-[acp] methyl ester <=> 3-Ketopimeloyl-[acp] methyl ester. Glutaryl-[acp] methyl ester + Malonyl-[acyl-carrier protein] <=> 3-Ketopimeloyl-[acp] methyl ester + CO2 + Acyl-carrier protein (R10119, EC 2.3.1.179, 2.3.1.41). Catalysed by 3-oxoacyl-[acyl-carrier-protein] synthase I: BKK81_26960, BKK81_28645; 3-oxoacyl-[acyl-carrier-protein] synthase II: BKK81_14640, BKK81_26975, BKK81_32450.
7) 3-Ketopimeloyl-[acp] methyl ester <=> 3-Hydroxypimeloyl-[acp] methyl ester. 3-Ketopimeloyl-[acp] methyl ester + NADPH + H+ <=> 3-Hydroxypimeloyl-[acp] methyl ester + NADP+ (R10120, EC 1.1.1.100). Catalysed by 3-oxoacyl-[acyl-carrier protein] reductase: BKK81_06380, fabG, BKK81_07400, BKK81_17220, BKK81_19015, BKK81_20320, BKK81_23185, BKK81_24830, BKK81_26970, BKK81_32255.
8) 3-Hydroxypimeloyl-[acp] methyl ester <=> Enoylpimeloyl-[acp] methyl ester. 3-Hydroxypimeloyl-[acp] methyl ester <=> Enoylpimeloyl-[acp] methyl ester + H2O (R10121, EC 4.2.1.59). Catalysed by 3-hydroxyacyl-[acyl-carrier-protein] dehydratase: BKK81_09790, BKK81_29020.
9) Enoylpimeloyl-[acp] methyl ester <=> Pimeloyl-[acyl-carrier protein] methyl ester. Enoylpimeloyl-[acp] methyl ester + NADPH + H+ <=> Pimeloyl-[acyl-carrier protein] methyl ester + NADP+ (R10122, EC 1.3.1.10). Catalysed by enoyl-[acyl-carrier protein] reductase I: BKK81_05840, BKK81_14090.
10) Pimeloyl-[acyl-carrier protein] methyl ester <=> Pimeloyl-[acyl-carrier protein]. Reaction R09725. No gene is listed for this step.

[Ubiquinone biosynthesis, prokaryotes, chorismate (+ polyprenyl-PP) => ubiquinol (module M00117, partly present)]
1) Chorismate <=> 4-Hydroxybenzoate. 4-Hydroxybenzoate + Pyruvate <=> Chorismate (R01302, EC 4.1.3.40). Catalysed by chorismate lyase: BKK81_17225.
2) 4-Hydroxybenzoate + all-trans-Polyprenyl diphosphate <=> 4-Hydroxy-3-polyprenylbenzoate. all-trans-Polyprenyl diphosphate + 4-Hydroxybenzoate <=> 4-Hydroxy-3-polyprenylbenzoate + Diphosphate (R05000, EC 2.5.1.39). Catalysed by 4-hydroxybenzoate polyprenyltransferase: BKK81_16925.
3) 4-Hydroxy-3-polyprenylbenzoate <=> 2-Polyprenylphenol. 2-Polyprenylphenol + CO2 <=> 4-Hydroxy-3-polyprenylbenzoate (R04985, EC 4.1.1.98). Catalysed by 4-hydroxy-3-polyprenylbenzoate decarboxylase: BKK81_15835; flavin prenyltransferase: BKK81_18230.
4) 2-Polyprenylphenol <=> 2-Polyprenyl-6-hydroxyphenol. Reaction R08768. No gene is listed for this step.
5) 2-Polyprenyl-6-hydroxyphenol <=> 2-Polyprenyl-6-methoxyphenol. 2-Polyprenyl-6-hydroxyphenol + S-Adenosyl-L-methionine <=> 2-Polyprenyl-6-methoxyphenol + S-Adenosyl-L-homocysteine (R08769, EC 2.1.1.222). Catalysed by 2-polyprenyl-6-hydroxyphenyl methylase / 3-demethylubiquinone-9 3-methyltransferase: BKK81_07025.
6) 2-Polyprenyl-6-methoxyphenol <=> 2-Methoxy-6-all-trans-polyprenyl-1,4-benzoquinol. 2-Polyprenyl-6-methoxyphenol + Oxygen <=> 2-Methoxy-6-all-trans-polyprenyl-1,4-benzoquinol + H2O (R12658, EC 1.14.13.-). Catalysed by 2-octaprenyl-6-methoxyphenol hydroxylase: BKK81_04890.
7) 2-Methoxy-6-all-trans-polyprenyl-1,4-benzoquinol <=> 5-Methoxy-2-methyl-3-(all-trans-polyprenyl)benzene-1,4-diol. S-Adenosyl-L-methionine + 2-Methoxy-6-all-trans-polyprenyl-1,4-benzoquinol <=> S-Adenosyl-L-homocysteine + 5-Methoxy-2-methyl-3-(all-trans-polyprenyl)benzene-1,4-diol (R09737, EC 2.1.1.201). Catalysed by demethylmenaquinone methyltransferase / 2-methoxy-6-polyprenyl-1,4-benzoquinol methylase: BKK81_04595.
8) 5-Methoxy-2-methyl-3-(all-trans-polyprenyl)benzene-1,4-diol <=> 3-Demethylubiquinol. 5-Methoxy-2-methyl-3-(all-trans-polyprenyl)benzene-1,4-diol + Reduced acceptor + Oxygen <=> 3-Demethylubiquinol + Acceptor + H2O (R12067, EC 1.14.99.60). Catalysed by 3-demethoxyubiquinol 3-hydroxylase: BKK81_17625.
9) 3-Demethylubiquinol <=> Ubiquinol. S-Adenosyl-L-methionine + 3-Demethylubiquinol <=> S-Adenosyl-L-homocysteine + Ubiquinol (R12657, EC 2.1.1.64). Catalysed by 2-polyprenyl-6-hydroxyphenyl methylase / 3-demethylubiquinone-9 3-methyltransferase: BKK81_07025.

[C5 isoprenoid biosynthesis, non-mevalonate pathway (module M00096, partly present)]
1) D-Glyceraldehyde 3-phosphate + Pyruvate <=> 1-Deoxy-D-xylulose 5-phosphate. Pyruvate + D-Glyceraldehyde 3-phosphate <=> 1-Deoxy-D-xylulose 5-phosphate + CO2 (R05636, EC 2.2.1.7). Catalysed by 1-deoxy-D-xylulose-5-phosphate synthase: BKK81_15340.
2) 1-Deoxy-D-xylulose 5-phosphate <=> 2-C-Methyl-D-erythritol 4-phosphate. 2-C-Methyl-D-erythritol 4-phosphate + NADP+ <=> 1-Deoxy-D-xylulose 5-phosphate + NADPH + H+ (R05688, EC 1.1.1.267). Catalysed by 1-deoxy-D-xylulose-5-phosphate reductoisomerase: BKK81_09765.
3) 2-C-Methyl-D-erythritol 4-phosphate <=> 4-(Cytidine 5'-diphospho)-2-C-methyl-D-erythritol. 2-C-Methyl-D-erythritol 4-phosphate + CTP <=> 4-(Cytidine 5'-diphospho)-2-C-methyl-D-erythritol + Diphosphate (R05633, EC 2.7.7.60). Catalysed by 2-C-methyl-D-erythritol 4-phosphate cytidylyltransferase: BKK81_11680.
4) 4-(Cytidine 5'-diphospho)-2-C-methyl-D-erythritol <=> 2-Phospho-4-(cytidine 5'-diphospho)-2-C-methyl-D-erythritol. 4-(Cytidine 5'-diphospho)-2-C-methyl-D-erythritol + ATP <=> 2-Phospho-4-(cytidine 5'-diphospho)-2-C-methyl-D-erythritol + ADP (R05634, EC 2.7.1.148). Catalysed by 4-diphosphocytidyl-2-C-methyl-D-erythritol kinase: BKK81_04250.
5) 2-Phospho-4-(cytidine 5'-diphospho)-2-C-methyl-D-erythritol <=> 2-C-Methyl-D-erythritol 2,4-cyclodiphosphate. 2-Phospho-4-(cytidine 5'-diphospho)-2-C-methyl-D-erythritol <=> 2-C-Methyl-D-erythritol 2,4-cyclodiphosphate + CMP (R05637, EC 4.6.1.12). Catalysed by 2-C-methyl-D-erythritol 2,4-cyclodiphosphate synthase: BKK81_11675.
6) 2-C-Methyl-D-erythritol 2,4-cyclodiphosphate <=> 1-Hydroxy-2-methyl-2-butenyl 4-diphosphate. 2-C-Methyl-D-erythritol 2,4-cyclodiphosphate + 2 Reduced ferredoxin <=> 1-Hydroxy-2-methyl-2-butenyl 4-diphosphate + H2O + 2 Oxidized ferredoxin (R08689, EC 1.17.7.1). Catalysed by (E)-4-hydroxy-3-methylbut-2-enyl-diphosphate synthase: BKK81_13845. Alternatively: 1-Hydroxy-2-methyl-2-butenyl 4-diphosphate + H2O + Oxidized flavodoxin <=> 2-C-Methyl-D-erythritol 2,4-cyclodiphosphate + Reduced flavodoxin (R10859, EC 1.17.7.3). Catalysed by (E)-4-hydroxy-3-methylbut-2-enyl-diphosphate synthase: BKK81_13845.
7) 1-Hydroxy-2-methyl-2-butenyl 4-diphosphate <=> Isopentenyl diphosphate. 1-Hydroxy-2-methyl-2-butenyl 4-diphosphate + 2 Reduced ferredoxin + 2 H+ <=> Isopentenyl diphosphate + 2 Oxidized ferredoxin + H2O (R05884, EC 1.17.7.4). Catalysed by 4-hydroxy-3-methylbut-2-en-1-yl diphosphate reductase: BKK81_16560, BKK81_26465.
8) Isopentenyl diphosphate <=> Dimethylallyl diphosphate. Reaction R01123. No gene is listed for this step.

[Undecylprodigiosin biosynthesis, L-proline => undecylprodigiosin (module M00838, partly present)]
1) L-Proline <=> L-Prolyl-[pcp]. L-Proline + Peptidyl-carrier protein + ATP <=> L-Prolyl-[pcp] + AMP + Diphosphate (R06746, EC 6.2.1.53). Catalysed by L-proline---[L-prolyl-carrier protein] ligase: BKK81_22625; peptidyl carrier protein: BKK81_22610.
2) L-Prolyl-[pcp] <=> Pyrrole-2-carbonyl-[pcp]. L-Prolyl-[pcp] + 2 Electron-transferring flavoprotein <=> Pyrrole-2-carbonyl-[pcp] + 2 Reduced electron-transferring flavoprotein (R06747, EC 1.3.8.14). Catalysed by L-prolyl-PCP dehydrogenase: BKK81_22635.
3) Pyrrole-2-carbonyl-[pcp] <=> Pyrrolyl-2-carboxyl-S-[acyl-carrier protein]. Pyrrole-2-carbonyl-[pcp] + Acyl-carrier protein <=> Pyrrolyl-2-carboxyl-S-[acyl-carrier protein] + Peptidyl-carrier protein (R11665, EC 2.3.1.-). Catalysed by beta-ketoacyl ACP synthase: BKK81_22630.
4) Pyrrolyl-2-carboxyl-S-[acyl-carrier protein] <=> 4-Hydroxy-2,2'-bipyrrole-5-methanol. Pyrrolyl-2-carboxyl-S-[acyl-carrier protein] + Malonyl-CoA + L-Serine <=> 4-Hydroxy-2,2'-bipyrrole-5-methanol + CoA + Acyl-carrier protein + 2 CO2 + H2O (R11667). Catalysed by 4-hydroxy-2,2'-bipyrrole-5-methanol synthase: BKK81_22620.
5) 4-Hydroxy-2,2'-bipyrrole-5-methanol <=> 4-Hydroxy-2,2'-bipyrrole-5-carbaldehyde. 4-Hydroxy-2,2'-bipyrrole-5-methanol + NADP+ <=> 4-Hydroxy-2,2'-bipyrrole-5-carbaldehyde + NADPH + H+ (R11668). Catalysed by 4-hydroxy-2,2'-bipyrrole-5-methanol dehydrogenase: BKK81_22645. Alternatively: 4-Hydroxy-2,2'-bipyrrole-5-methanol + NAD+ <=> 4-Hydroxy-2,2'-bipyrrole-5-carbaldehyde + NADH + H+ (R11669). Catalysed by 4-hydroxy-2,2'-bipyrrole-5-methanol dehydrogenase: BKK81_22645.
6) 4-Hydroxy-2,2'-bipyrrole-5-carbaldehyde <=> 4-Methoxy-2,2'-bipyrrole-5-carbaldehyde. 4-Hydroxy-2,2'-bipyrrole-5-carbaldehyde + S-Adenosyl-L-methionine <=> 4-Methoxy-2,2'-bipyrrole-5-carbaldehyde + S-Adenosyl-L-homocysteine (R11670, EC 2.1.1.-). Catalysed by 4-hydroxy-2,2'-bipyrrole-5-carbaldehyde O-methyltransferase: BKK81_22675.
7) New starting compound: Dodecanoyl-[acyl-carrier protein] <=> Dodecanoic acid. Reaction R04014. No gene is listed for this step.
8) Dodecanoic acid <=> 4-Keto-2-undecylpyrroline. Reaction R11664. No gene is listed for this step.
9) 4-Keto-2-undecylpyrroline <=> 2-Undecylpyrrole. Reaction R11663 or R11666. No gene is listed for this step.
10) 4-Methoxy-2,2'-bipyrrole-5-carbaldehyde + 2-Undecylpyrrole <=> Undecylprodigiosin. 4-Methoxy-2,2'-bipyrrole-5-carbaldehyde + 2-Undecylpyrrole + ATP <=> Undecylprodigiosin + ADP + Orthophosphate (R11673). Catalysed by prodigiosin/undecylprodigiosin synthetase: BKK81_22680.

[Heme biosynthesis, bacteria, glutamyl-tRNA => coproporphyrin III => heme (module M00926, partly present)]
1) L-Glutamyl-tRNA(Glu) <=> (S)-4-Amino-5-oxopentanoate. Reaction R04109 (BKK81_18205), as in step 2 of module M00121.
2) (S)-4-Amino-5-oxopentanoate <=> 5-Aminolevulinate. Reaction R02272 (BKK81_06825), as in step 3 of module M00121.
3) 5-Aminolevulinate <=> Porphobilinogen. Reaction R00036 (BKK81_00310), as in step 4 of module M00121.
4) Porphobilinogen <=> Hydroxymethylbilane. Reaction R00084 (BKK81_16130), as in step 5 of module M00121.
5) Hydroxymethylbilane <=> Uroporphyrinogen III. Reaction R03165 (BKK81_16125), as in step 6 of module M00121.
6) Uroporphyrinogen III <=> Coproporphyrinogen III. Reaction R03197 (BKK81_01270), as in step 7 of module M00121.
7) Coproporphyrinogen III <=> Coproporphyrin III. Coproporphyrinogen III + 3 Oxygen <=> Coproporphyrin III + 3 Hydrogen peroxide (R04178, EC 1.3.3.15). Catalysed by protoporphyrinogen/coproporphyrinogen III oxidase: BKK81_18670.
8) Coproporphyrin III <=> Fe-coproporphyrin III. Fe-coproporphyrin III + 2 H+ <=> Coproporphyrin III + Fe2+ (R11329, EC 4.99.1.9). Catalysed by protoporphyrin/coproporphyrin ferrochelatase: BKK81_08530.
9) Fe-coproporphyrin III <=> Heme. Reaction R11522. No gene is listed for this step.

[Phenylacetate degradation, phenylaxetate => acetyl-CoA/succinyl-CoA (module M00878, partly present)]
1) Phenylacetic acid <=> Phenylacetyl-CoA. ATP + Phenylacetic acid + CoA <=> AMP + Diphosphate + Phenylacetyl-CoA (R02539, EC 6.2.1.30). Catalysed by phenylacetate-CoA ligase: BKK81_12230, BKK81_17895.
2) Phenylacetyl-CoA <=> 2-(1,2-Epoxy-1,2-dihydrophenyl)acetyl-CoA. Phenylacetyl-CoA + Oxygen + NADPH + H+ <=> 2-(1,2-Epoxy-1,2-dihydrophenyl)acetyl-CoA + H2O + NADP+ (R09838, EC 1.14.13.149). Catalysed by ring-1,2-phenylacetyl-CoA epoxidase subunit PaaA: BKK81_00650, BKK81_12260, BKK81_30780; ring-1,2-phenylacetyl-CoA epoxidase subunit PaaB: BKK81_00655, BKK81_12255; ring-1,2-phenylacetyl-CoA epoxidase subunit PaaC: BKK81_00660, BKK81_12250; ring-1,2-phenylacetyl-CoA epoxidase subunit PaaD: BKK81_00665, BKK81_12245; ring-1,2-phenylacetyl-CoA epoxidase subunit PaaE: BKK81_00670, BKK81_12240.
3) 2-(1,2-Epoxy-1,2-dihydrophenyl)acetyl-CoA <=> 2-Oxepin-2(3H)-ylideneacetyl-CoA (R09837, EC 5.3.3.18). Catalysed by 2-(1,2-epoxy-1,2-dihydrophenyl)acetyl-CoA isomerase: BKK81_01005, BKK81_17885, BKK81_18700, BKK81_20315, BKK81_30745.
4) 2-Oxepin-2(3H)-ylideneacetyl-CoA <=> 3-Oxo-5,6-dehydrosuberyl-CoA semialdehyde. Reaction R09836. No gene is listed for this step.
5) 3-Oxo-5,6-dehydrosuberyl-CoA semialdehyde <=> 3-Oxo-5,6-dehydrosuberyl-CoA. Reaction R09820. No gene is listed for this step.
6) 3-Oxo-5,6-dehydrosuberyl-CoA <=> 5-Carboxy-2-pentenoyl-CoA. 3-Oxo-5,6-dehydrosuberyl-CoA + CoA <=> 5-Carboxy-2-pentenoyl-CoA + Acetyl-CoA (R09839, EC 2.3.1.223). Catalysed by 2-(1,2-epoxy-1,2-dihydrophenyl)acetyl-CoA isomerase: BKK81_01005, BKK81_17885, BKK81_18700, BKK81_20315, BKK81_30745.
7) 5-Carboxy-2-pentenoyl-CoA <=> (3S)-3-Hydroxyadipyl-CoA. 5-Carboxy-2-pentenoyl-CoA + H2O <=> (3S)-3-Hydroxyadipyl-CoA (R06942, EC 4.2.1.17). Catalysed by enoyl-CoA hydratase: BKK81_17750.
8) (3S)-3-Hydroxyadipyl-CoA <=> 3-Oxoadipyl-CoA. (3S)-3-Hydroxyadipyl-CoA + NAD+ <=> 3-Oxoadipyl-CoA + NADH + H+ (R06941, EC 1.1.1.157). Catalysed by 3-hydroxybutyryl-CoA dehydrogenase: BKK81_03860, BKK81_08275, BKK81_31055.
9) 3-Oxoadipyl-CoA <=> Succinyl-CoA. Succinyl-CoA + Acetyl-CoA <=> CoA + 3-Oxoadipyl-CoA (R00829, EC 2.3.1.16). Catalysed by acetyl-CoA acyltransferase: BKK81_18560, BKK81_26115, BKK81_30830, BKK81_04675, BKK81_08025.

[NAD biosynthesis, tryptophan => quinolinate => NAD (module M00912, partly present)]
1) L-Tryptophan <=> L-Formylkynurenine. L-Tryptophan + Oxygen <=> L-Formylkynurenine (R00678, EC 1.13.11.11). Catalysed by tryptophan 2,3-dioxygenase: BKK81_15680.
2) L-Formylkynurenine <=> L-Kynurenine. L-Formylkynurenine + H2O <=> Formate + L-Kynurenine (R01959, EC 3.5.1.9). Catalysed by arylformamidase: BKK81_31235; arylformamidase: BKK81_15670.
3) L-Kynurenine <=> 3-Hydroxy-L-kynurenine. Reaction R01960. No gene is listed for this step.
4) 3-Hydroxy-L-kynurenine <=> 3-Hydroxyanthranilate. 3-Hydroxy-L-kynurenine + H2O <=> 3-Hydroxyanthranilate + L-Alanine (R02668, EC 3.7.1.3). Catalysed by kynureninase: BKK81_15675.
5) 3-Hydroxyanthranilate <=> 2-Amino-3-carboxymuconate semialdehyde. 3-Hydroxyanthranilate + Oxygen <=> 2-Amino-3-carboxymuconate semialdehyde (R02665, EC 1.13.11.6). Catalysed by 3-hydroxyanthranilate 3,4-dioxygenase: BKK81_23330.
6) 2-Amino-3-carboxymuconate semialdehyde <=> Quinolinate. Quinolinate + H2O <=> 2-Amino-3-carboxymuconate semialdehyde (R04293). Non-enzymatic.
7) Quinolinate <=> Nicotinate D-ribonucleotide. Reaction R03348 (BKK81_16595), as in step 3 of module M00115.
8) Nicotinate D-ribonucleotide <=> Deamino-NAD+. Reaction R03005 (BKK81_07305), as in step 4 of module M00115.
9) Deamino-NAD+ <=> NAD+. Reaction R00257 (BKK81_06895), as in step 5 of module M00115.

[Formaldehyde assimilation, serine pathway (module M00346, partly present)]
1) Glycine <=> L-Serine. 5,10-Methylenetetrahydrofolate + Glycine + H2O <=> Tetrahydrofolate + L-Serine (R00945, EC 2.1.2.1). Catalysed by glycine hydroxymethyltransferase: glyA (BKK81_15765).
2) L-Serine <=> Hydroxypyruvate. Reaction R00588. No gene is listed for this step.
3) Hydroxypyruvate <=> D-Glycerate. D-Glycerate + NAD+ <=> Hydroxypyruvate + NADH + H+ (R01388, EC 1.1.1.81). Catalysed by glyoxylate/hydroxypyruvate/2-ketogluconate reductase: BKK81_14740; glyoxylate/hydroxypyruvate reductase: BKK81_02610, BKK81_03285, BKK81_20295.
4) D-Glycerate <=> 2-Phospho-D-glycerate. D-Glycerate + ATP <=> 2-Phospho-D-glycerate + ADP (R08572, EC 2.7.1.165). Catalysed by glycerate 2-kinase: BKK81_01060, BKK81_04760, BKK81_20270.
5) 2-Phospho-D-glycerate <=> Phosphoenolpyruvate. Reaction R00658 (BKK81_08760), as in step 9 of module M00001.
6) Phosphoenolpyruvate <=> Oxaloacetate. Reaction R00345 (BKK81_16135), as in step 3 of module M00173.
7) Oxaloacetate <=> (S)-Malate. Reaction R00342 (BKK81_14955), as in step 10 of module M00009.
8) (S)-Malate <=> L-Malyl-CoA. Reaction R01256. No gene is listed for this step.
9) L-Malyl-CoA <=> Glyoxylate. Reaction R00473. No gene is listed for this step.
10) Glyoxylate <=> Glycine. Reaction R00588. No gene is listed for this step.

[De novo pyrimidine biosynthesis, glutamine (+ PRPP) => UMP (module M00051, partly present)]
1) L-Glutamine <=> Carbamoyl phosphate. 2 ATP + L-Glutamine + HCO3- + H2O <=> 2 ADP + Orthophosphate + L-Glutamate + Carbamoyl phosphate (R00575, EC 6.3.5.5). Catalysed by carbamoyl-phosphate synthase large subunit: BKK81_14210, BKK81_24480; carbamoyl-phosphate synthase small subunit: BKK81_14220.
2) Carbamoyl phosphate <=> N-Carbamoyl-L-aspartate. Carbamoyl phosphate + L-Aspartate <=> Orthophosphate + N-Carbamoyl-L-aspartate (R01397, EC 2.1.3.2). Catalysed by aspartate carbamoyltransferase catalytic subunit: BKK81_16090.
3) N-Carbamoyl-L-aspartate <=> (S)-Dihydroorotate. (S)-Dihydroorotate + H2O <=> N-Carbamoyl-L-aspartate (R01993, EC 3.5.2.3). Catalysed by dihydroorotase: BKK81_04765, BKK81_16085.
4) (S)-Dihydroorotate <=> Orotate. (S)-Dihydroorotate + Quinone <=> Orotate + Hydroquinone (R01868, EC 1.3.5.2). Catalysed by dihydroorotate dehydrogenase: BKK81_12770.
5) Orotate + 5-Phospho-alpha-D-ribose 1-diphosphate <=> Orotidine 5'-phosphate. Orotidine 5'-phosphate + Diphosphate <=> Orotate + 5-Phospho-alpha-D-ribose 1-diphosphate (R01870, EC 2.4.2.10). Catalysed by orotate phosphoribosyltransferase: BKK81_03475.
6) Orotidine 5'-phosphate <=> UMP. Orotidine 5'-phosphate <=> UMP + CO2 (R00965, EC 4.1.1.23). Catalysed by orotidine-5'-phosphate decarboxylase: BKK81_17185.

[Tryptophan metabolism, tryptophan => kynurenine => 2-aminomuconate (module M00038, partly present)]
1) L-Tryptophan <=> L-Formylkynurenine. Reaction R00678 (BKK81_15680), as in step 1 of module M00912.
2) L-Formylkynurenine <=> L-Kynurenine. Reaction R01959 (BKK81_31235, BKK81_15670), as in step 2 of module M00912.
3) L-Kynurenine <=> 3-Hydroxy-L-kynurenine. Reaction R01960. No gene is listed for this step.
4) 3-Hydroxy-L-kynurenine <=> 3-Hydroxyanthranilate. Reaction R02668 (BKK81_15675), as in step 4 of module M00912.
5) 3-Hydroxyanthranilate <=> 2-Amino-3-carboxymuconate semialdehyde. Reaction R02665 (BKK81_23330), as in step 5 of module M00912.
6) 2-Amino-3-carboxymuconate semialdehyde <=> 2-Aminomuconate semialdehyde. 2-Amino-3-carboxymuconate semialdehyde <=> 2-Aminomuconate semialdehyde + CO2 (R04323, EC 4.1.1.45). Catalysed by aminocarboxymuconate-semialdehyde decarboxylase: BKK81_23335.
7) 2-Aminomuconate semialdehyde <=> 2-Aminomuconate. 2-Aminomuconate semialdehyde + NAD+ + H2O <=> 2-Aminomuconate + H+ + NADH (R03889, EC 1.2.1.32). Catalysed by aminomuconate-semialdehyde/2-hydroxymuconate-6-semialdehyde dehydrogenase: BKK81_23305, BKK81_27085.

[Xylene degradation, xylene => methylbenzoate (module M00537, partly present)]
1) p-Xylene <=> 4-Methylbenzyl alcohol. Reaction R05288. No gene is listed for this step.
2) 4-Methylbenzyl alcohol <=> p-Tolualdehyde. 4-Methylbenzyl alcohol + NAD+ <=> p-Tolualdehyde + NADH + H+ (R05282, EC 1.1.1.90). Catalysed by aryl-alcohol dehydrogenase: BKK81_31240.
3) p-Tolualdehyde <=> Toluate. p-Tolualdehyde + NADP+ + H2O <=> Toluate + NADPH + H+ (R05289, EC 1.2.1.28). Catalysed by benzaldehyde dehydrogenase (NAD): BKK81_11780, BKK81_19120.
4) New starting compound: o-Xylene <=> 2-Methylbenzyl alcohol. Reaction R05442. No gene is listed for this step.
5) 2-Methylbenzyl alcohol <=> 2-Methylbenzaldehyde. 2-Methylbenzyl alcohol + NAD+ <=> 2-Methylbenzaldehyde + NADH + H+ (R05348, EC 1.1.1.90). Catalysed by aryl-alcohol dehydrogenase: BKK81_31240.
6) 2-Methylbenzaldehyde <=> o-Toluate. 2-Methylbenzaldehyde + NADP+ + H2O <=> o-Toluate + NADPH + H+ (R05663, EC 1.2.1.28). Catalysed by benzaldehyde dehydrogenase (NAD): BKK81_11780, BKK81_19120.
7) New starting compound: m-Xylene <=> 3-Methylbenzyl alcohol. Reaction R05443. No gene is listed for this step.
8) 3-Methylbenzyl alcohol <=> 3-Methylbenzaldehyde. 3-Methylbenzyl alcohol + NAD+ <=> 3-Methylbenzaldehyde + NADH + H+ (R05347, EC 1.1.1.90). Catalysed by aryl-alcohol dehydrogenase: BKK81_31240.
9) 3-Methylbenzaldehyde <=> m-Methylbenzoate. 3-Methylbenzaldehyde + NADP+ + H2O <=> m-Methylbenzoate + NADPH + H+ (R05664, EC 1.2.1.28). Catalysed by benzaldehyde dehydrogenase (NAD): BKK81_11780, BKK81_19120.

[Thiamine biosynthesis, prokaryotes, AIR (+ DXP/glycine) => TMP/TPP (module M00895, partly present)]
1) Sulfur-carrier protein <=> Adenylyl-[sulfur-carrier protein]. Reaction R07459. No gene is listed for this step.
2) Adenylyl-[sulfur-carrier protein] <=> Thiocarboxy-[sulfur-carrier protein]. Reaction R07461. No gene is listed for this step.
3) New starting compound: Glycine <=> Iminoglycine. Glycine + Oxygen <=> Iminoglycine + Hydrogen peroxide (R07463, EC 1.4.3.19). Catalysed by glycine oxidase: BKK81_03535.
